AGORA2 Streptococcus pneumoniae ATCC 700669: Heme synthesis
Organism: Streptococcus pneumoniae ATCC 700669
7 reactions and 2 genes.

- Fe2+ + Protoporphyrin -> 2 H+ + Protoheme in the cytosol. Ferrochelatase, Cytosol, encoded by SPN23F_RS04755.
- L-Glutamate 1-semialdehyde <-> 5-Amino-4-oxopentanoate in the cytosol. glutamate-1-semialdehyde aminotransferase (EC 5.4.3.8), no gene assigned.
- 2 5-Amino-4-oxopentanoate -> 2 H2O + H+ + Porphobilinogen in the cytosol. Porphobilinogen Synthase (EC 4.2.1.24), no gene assigned.
- H2O + 4 Porphobilinogen -> Hydroxymethylbilane + 4 Ammonium in the cytosol. Hydroxymethylbilane Synthase (EC 2.5.1.61, 4.3.1.8), no gene assigned.
- Hydroxymethylbilane -> H2O + Uroporphyrinogen III in the cytosol. Uroporphyrinogen-Iii Synthase (EC 4.2.1.75), no gene assigned.
- 4 H+ + Uroporphyrinogen III -> 4 CO2 + Coproporphyrinogen III in the cytosol. Uroporphyrinogen Decarboxylase (Uroporphyrinogen Iii) (EC 4.1.1.37), no gene assigned.
- Coproporphyrinogen III + 2 H+ + O2 -> 2 CO2 + 2 H2O + Protoporphyrinogen IX in the cytosol. Coproporphyrinogen Oxidase (O2 Required) (EC 1.3.3.3), encoded by SPN23F_RS06940.

Genes: SPN23F_RS06940, SPN23F_RS04755